KBase model GCF_000265465.1: Valine, leucine and isoleucine biosynthesis
Organism: Ornithobacterium rhinotracheale DSM 15997
5 reactions and 2 genes.
The model file names no subsystems; reactions are grouped by the subsystem or pathway that their identifiers have in BiGG, VMH, KEGG or MetaCyc, so a group may be only a fragment of its pathway.

1. (S)-2-Aceto-2-hydroxybutanoate:NADP+ oxidoreductase (isomerizing), EC 1.1.1.86, 5.4.99.3
   2-Aceto-2-hydroxybutanoate ⇌ (R)-3-Hydroxy-3-methyl-2-oxopentanoate  (cytosol)
   Genes: ilvC

2. (R)-2,3-Dihydroxy-3-methylpentanoate:NADP+ oxidoreductase (isomerizing), EC 1.1.1.86
   NADP + 2,3-Dihydroxy-3-methylvalerate ⇌ NADPH + H+ + (R)-3-Hydroxy-3-methyl-2-oxopentanoate  (cytosol)
   Genes: ilvC

3. (R)-2,3-Dihydroxy-3-methylpentanoate hydro-lyase, EC 4.2.1.9
   2,3-Dihydroxy-3-methylvalerate → H2O + 3MOP  (cytosol)
   Genes: ilvD

4. (R)-2,3-Dihydroxy-3-methylbutanoate:NADP+ oxidoreductase (isomerizing), EC 1.1.1.86
   NADP + 2,3-Dihydroxy-isovalerate ⇌ NADPH + H+ + 2-Oxo-3-hydroxyisovalerate  (cytosol)
   Genes: ilvC

5. acetyl-CoA:3-methyl-2-oxobutanoate C-acetyltransferase (thioester-hydrolysing, carboxymethyl-forming), EC 2.3.3.13, 4.1.3.12
   H2O + Acetyl-CoA + 3-Methyl-2-oxobutanoate → CoA + H+ + 2-Isopropylmalate  (cytosol)